Porphyrin and chlorophyll metabolism in Synechococcus elongatus PCC 7942 = FACHB-805
Subsystem of Synechococcus elongatus PCC 7942_GCF_000012525.1.seed (wupeng1998/PEAR), a genome-scale metabolic model of Synechococcus elongatus PCC 7942 = FACHB-805. It holds 51 reactions and 39 genes.
The model file names no subsystems; reactions are grouped by the subsystem or pathway that their identifiers have in BiGG, VMH, KEGG or MetaCyc, so a group may be only a fragment of its pathway.

1. Uroporphyrinogen I carboxy-lyase, EC 4.1.1.37
   4 H+ + UroporphyrinogenI => 4 CO2 + CoproporphyrinogenI  (cytosol)
   Genes: WP_011242775.1

2. chlorophyllide-a:NADP+ oxidoreductase, EC 1.3.1.75
   NADPH + H+ + Divinyl chlorophyllide a <=> NADP + Chlorophyllide  (cytosol)
   Genes: WP_011243331.1

3. chlorophyllide-a:phytyl-diphosphate phytyltransferase, EC 2.5.1.62
   H+ + Chlorophyllide + Phytyl diphosphate => PPi + Chlorophyll a  (cytosol)
   Genes: WP_011378308.1

4. Chlorophyllide-a:NADP+ 7,8-oxidoreductase, EC 1.3.1.33
   NADP + Chlorophyllide <=> NADPH + H+ + Protochlorophyllide  (cytosol)
   Genes: WP_011378491.1

5. chlorophyllide-a:NADP+ oxidoreductase, EC 1.3.1.75
   NADPH + H+ + Divinylprotochlorophyllide <=> NADP + Protochlorophyllide  (cytosol)
   Genes: WP_011243331.1

6. S-Adenosyl-L-methionine:precorrin-4 C20-methyltransferase, EC 2.1.1.130
   S-Adenosyl-L-methionine + Precorrin 2 <=> S-Adenosyl-homocysteine + H+ + Precorrin 3A  (cytosol)
   Genes: WP_011244551.1

7. cobalt-precorrin-4 methyltransferase, EC 2.1.1.133
   S-Adenosyl-L-methionine + Cobalt-precorrin 4 <=> S-Adenosyl-homocysteine + H+ + Cobalt-precorrin 5  (cytosol)
   Genes: WP_011377928.1

8. S-adenosyl-L-methionine:cobalt-precorrin-5B (C1)-methyltransferase, EC 2.1.1.195
   S-Adenosyl-L-methionine + Cobalt-precorrin 5B <=> S-Adenosyl-homocysteine + H+ + Cobalt-precorrin 6  (cytosol)
   Genes: WP_011243633.1

9. S-Adenosyl-L-methionine:precorrin-3B C17-methyltransferase, EC 2.1.1.131
   S-Adenosyl-L-methionine + Precorrin 3B <=> S-Adenosyl-homocysteine + 2 H+ + Precorrin 4  (cytosol)
   Genes: WP_011378218.1

10. precorrin-3B C17-methyltransferase, EC 2.1.1.131
   S-Adenosyl-L-methionine + Cobalt-precorrin 3 <=> S-Adenosyl-homocysteine + Cobalt-precorrin 4  (cytosol)
   Genes: WP_011244171.1

11. S-adenosyl-L-methionine:magnesium-protoporphyrin-IX O-methyltransferase, EC 2.1.1.11
   S-Adenosyl-L-methionine + Mg-protoporphyrin IX <=> S-Adenosyl-homocysteine + Mg-Protoporphyrin IX 13-monomethyl ester  (cytosol)
   Genes: WP_011243390.1

12. magnesium-protoporphyrin-IX 13-monomethyl ester,NADPH:oxygen oxidoreductase (hydroxylating), EC 1.14.13.81
   NADPH + O2 + H+ + Mg-Protoporphyrin IX 13-monomethyl ester => H2O + NADP + 13(1)-Hydroxy-Mg-protoporphyrin IX 13-monomethyl ester  (cytosol)
   Genes: WP_011244498.1

13. magnesium-protoporphyrin-IX 13-monomethyl ester,NADPH:oxygen oxidoreductase (hydroxylating), EC 1.14.13.81
   NADPH + O2 + H+ + 13(1)-Hydroxy-Mg-protoporphyrin IX 13-monomethyl ester => 2 H2O + NADP + 13(1)-Oxo-Mg-protoporphyrin IX 13-monomethyl ester  (cytosol)
   Genes: WP_011244498.1

14. magnesium-protoporphyrin-IX 13-monomethyl ester,NADPH:oxygen oxidoreductase (hydroxylating), EC 1.14.13.81
   NADPH + O2 + 13(1)-Oxo-Mg-protoporphyrin IX 13-monomethyl ester => 2 H2O + NADP + Divinylprotochlorophyllide  (cytosol)
   Genes: WP_011244498.1

15. chlorophyllide-a:NADP+ 7,8-oxidoreductase, EC 1.3.1.33
   NADP + Divinyl chlorophyllide a <=> NADPH + H+ + Divinylprotochlorophyllide  (cytosol)
   Genes: WP_011378491.1

16. cobalt-precorrin 5A acylhydrolase, EC 3.7.1.12
   H2O + Cobalt-precorrin 5 <=> Acetaldehyde + Cobalt-precorrin 5B  (cytosol)
   Genes: WP_011244171.1

17. precorrin-3A,NADH:oxygen oxidoreductase (20-hydroxylating), EC 1.14.13.83
   NADH + O2 + 2 H+ + Precorrin 3A => H2O + NAD + Precorrin 3B  (cytosol)
   Genes: WP_011244553.1

18. ATP:cob(I)yrinic acid-a,c-diamide Cobeta-adenosyltransferase, EC 2.5.1.17
   ATP + H+ + Cob(I)yrinate diamide => Triphosphate + Adenosyl cobyrinate diamide  (cytosol)
   Genes: WP_011378014.1 or WP_011242897.1

19. adenosylcobyric acid synthase (glutamine-hydrolysing), EC 6.3.5.10
   4 H2O + 4 ATP + 4 L-Glutamine + Adenosyl cobyrinate diamide => 4 ADP + 4 Phosphate + 4 L-Glutamate + 4 H+ + Adenosylcobyric acid  (cytosol)
   Genes: WP_011377496.1

20. L-Glutamate:tRNA(Glu) ligase (AMP-forming), EC 6.1.1.17, 6.1.1.24
   ATP + L-Glutamate + tRNA-Glu => PPi + AMP + H+ + L-Glutamyl-tRNA-Glu  (cytosol)
   Genes: WP_011244022.1 or WP_011244022.1

21. L-glutamate-semialdehyde: NADP+ oxidoreductase(L-glutamyl-tRNA(Glu)-forming), EC 1.2.1.70
   NADPH + H+ + L-Glutamyl-tRNA-Glu <=> NADP + L-Glutamate1-semialdehyde + tRNA-Glu  (cytosol)
   Genes: WP_011243328.1

22. (S)-4-Amino-5-oxopentanoate 4,5-aminomutase, EC 5.4.3.8
   5-Aminolevulinate <=> L-Glutamate1-semialdehyde  (cytosol)
   Genes: WP_039755849.1

23. adenosylcobyric acid:(R)-1-aminopropan-2-yl phosphate ligase, EC 6.3.1.10
   ATP + (R)-1-Aminopropan-2-yl phosphate + Adenosylcobyric acid => ADP + Phosphate + H+ + Adenosyl cobinamide phosphate  (cytosol)
   Genes: WP_011242428.1

24. Adenosyl cobinamide phosphate guanyltransferase, EC 2.7.7.62
   GTP + Adenosyl cobinamide phosphate => PPi + H+ + Adenosylcobinamide-GDP  (cytosol)
   Genes: WP_011242866.1

25. Adenosylcobalamin 5'-phosphate synthase, EC 2.7.8.26
   alpha-Ribazole + Adenosylcobinamide-GDP <=> H+ + GMP + Calomide  (cytosol)
   Genes: WP_011243375.1

26. adenosylcobyric acid:(R)-1-aminopropan-2-ol ligase (ADP-forming), EC 6.3.1.10
   ATP + 1-Aminopropan-2-ol + Adenosylcobyric acid => ADP + Phosphate + H+ + Adenosyl cobinamide  (cytosol)
   Genes: WP_011242428.1

27. Adenosyl cobinamide kinase, EC 2.7.1.156
   ATP + Adenosyl cobinamide => ADP + H+ + Adenosyl cobinamide phosphate  (cytosol)
   Genes: WP_011242866.1

28. rxn04413, EC 2.7.1.156
   GTP + Adenosyl cobinamide => GDP + H+ + Adenosyl cobinamide phosphate  (cytosol)
   Genes: WP_011242866.1

29. 5-aminolevulinate hydro-lyase (adding 5-aminolevulinate and cyclizing; porphobilinogen-forming), EC 4.2.1.24
   2 5-Aminolevulinate => 2 H2O + H+ + Porphobilinogen  (cytosol)
   Genes: WP_011244611.1

30. porphobilinogen:(4-[2-carboxyethyl]-3-[carboxymethyl]pyrrol-2-yl)methyltransferase (hydrolysing), EC 2.5.1.61, 4.3.1.8
   H2O + 4 Porphobilinogen => 4 NH3 + Hydroxymethylbilane  (cytosol)
   Genes: WP_011242887.1

31. Hydroxymethylbilane hydro-lyase(cyclizing), EC 4.2.1.75
   Hydroxymethylbilane <=> H2O + UroporphyrinogenIII  (cytosol)
   Genes: WP_011243553.1

32. Uroporphyrinogen-III carboxy-lyase, EC 4.1.1.37
   4 H+ + UroporphyrinogenIII => 4 CO2 + CoproporphyrinogenIII  (cytosol)
   Genes: WP_011242775.1

33. Coproporphyrinogen:oxygen oxidoreductase(decarboxylating), EC 1.3.3.3
   O2 + 2 H+ + CoproporphyrinogenIII => 2 H2O + 2 CO2 + ProtoporphyrinogenIX  (cytosol)
   Genes: WP_011243167.1

34. protoporphyrinogen oxidase, EC 1.3.3.4
   3 O2 + ProtoporphyrinogenIX => 3 H2O2 + Protoporphyrin  (cytosol)

35. Magnesium-protoporphyrin IX chelatase, EC 6.6.1.1
   H2O + ATP + Mg + Protoporphyrin => ADP + Phosphate + 3 H+ + Mg-protoporphyrin IX  (cytosol)
   Genes: WP_011244265.1 or WP_011243252.1 or WP_011244135.1

36. protoheme ferro-lyase (protoporphyrin-forming), EC 4.99.1.1
   Protoporphyrin + Fe2+ <=> Heme + 2 H+  (cytosol)
   Genes: WP_011243680.1

37. protoheme IX farnesyltransferase, EC 2.5.1.-
   H2O + Heme + Farnesyldiphosphate => PPi + H+ + hemeO  (cytosol)
   Genes: WP_011243820.1

38. L-threonine-O-3-phosphate carboxy-lyase, EC 4.1.1.81
   H+ + L-Threonine phosphate => CO2 + (R)-1-Aminopropan-2-yl phosphate  (cytosol)
   Genes: WP_011377866.1

39. S-Adenosyl-L-methionine:1-precorrin-6Y C5,15-methyltransferase (C-12-decarboxylating), EC 2.1.1.132
   2 S-Adenosyl-L-methionine + Precorrin 6B => CO2 + 2 S-Adenosyl-homocysteine + 2 H+ + Precorrin 8  (cytosol)
   Genes: WP_011244554.1

40. Precorrin 8X 11,12-methylmutase, EC 5.4.1.2, 5.4.99.61
   3 H+ + Precorrin 8 <=> Hydrogenobyrinate  (cytosol)
   Genes: WP_011244552.1

41. hydrogenobyrinic-acid-a,c-diamide:cobalt cobalt-ligase (ADP-forming), EC 6.6.1.2
   H2O + ATP + Co2+ + Hydrogenobyrinate diamide => ADP + Phosphate + 2 H+ + Cob(II)yrinate diamide  (cytosol)
   Genes: WP_011377438.1

42. ATP:cobinamide Cobeta-adenosyltransferase, EC 2.5.1.17
   ATP + H+ + Cobinamide => Triphosphate + Adenosyl cobinamide  (cytosol)
   Genes: WP_011378014.1 or WP_011242897.1

43. ATP:cob(I)alamin Co-beta-adenosyltransferase, EC 2.5.1.17
   ATP + Cbl => Calomide + Triphosphate  (cytosol)
   Genes: WP_011378014.1 or WP_011242897.1

44. cobyrinate:L-glutamine amido-ligase (ADP-forming), EC 6.3.5.11
   2 H2O + 2 ATP + 2 L-Glutamine + Cobyrinate => 2 ADP + 2 Phosphate + 2 L-Glutamate + 2 H+ + Cob(II)yrinate diamide  (cytosol)
   Genes: WP_011378219.1

45. Nicotinate-nucleotide:dimethylbenzimidazole phospho-D-ribosyltransferase, EC 2.4.2.21
   Nicotinate ribonucleotide + Dimethylbenzimidazole <=> H+ + Niacin + alpha-Ribazole 5'-phosphate  (cytosol)
   Genes: WP_011244141.1

46. alpha-ribazole 5-phosphate phosphatase, EC 3.1.3.73
   H2O + alpha-Ribazole 5'-phosphate => Phosphate + alpha-Ribazole  (cytosol)
   Genes: WP_011378305.1

47. precorrin-6Y:NADP+ oxidoreductase, EC 1.3.1.54
   NADP + Precorrin 6B <=> NADPH + H+ + Precorrin 6A  (cytosol)
   Genes: WP_011243786.1

48. S-Adenosyl-L-methionine:uroporphyrin-III C-methyltransferase, EC 1.3.1.76
   NAD + Precorrin 2 => NADH + 2 H+ + Sirohydrochlorin  (cytosol)

49. sirohydrochlorin cobalt-lyase, EC 4.99.1.3
   Co2+ + Sirohydrochlorin <=> 2 H+ + Cobalt-precorrin 2  (cytosol)
   Genes: WP_231621373.1

50. S-Adenosyl-L-methionine:uroporphyrin-III C-methyltransferase, EC 4.99.1.4
   Sirohydrochlorin + Fe2+ => 2 H+ + Siroheme  (cytosol)

51. 7(1)-hydroxychlorophyll-a:NADP+ oxidoreductase, EC 1.1.1.294
   7(1)-Hydroxychlorophyll a + NADP => Chlorophyll b + NADPH + H+  (cytosol)